De Novo Triacylglycerol Biosynthesis TG(22:0/i-14:0/i-20:0) (SMP0036562, PW037464)

Organism: Homo sapiens
Category: Metabolic

Summary
A triglyceride (TG, triacylglycerol, TAG, or triacylglyceride) is an ester derived from glycerol and three fatty acids. Triglycerides are the main constituents of body fat in humans and other animals, as well as vegetable fat. They are also present in the blood to enable the bidirectional transference of adipose fat and blood glucose from the liver, and are a major component of human skin oils. (Wikipedia) De novo biosynthesis of triglycerides is also known as the phosphatidic acid pathway, and it is mainly associated with the liver and adipose tissue. All membrane-localized enzymes are coloured dark green in the image. First, dihydroxyacetone phosphate (or glycerone phosphate) from glycolysis is used by the cytosolic enzyme glycerol-3-phosphate dehydrogenase [NAD(+)] to synthesize sn-glycerol 3-phosphate. Second, the mitochondrial outer membrane enzyme glycerol-3-phosphate acyltransferase esterifies an acyl-group to the sn-1 position of sn-glycerol 3-phosphate to form 1-acyl-sn-glycerol 3-phosphate (lysophosphatidic acid or LPA). The next three steps are localized to the endoplasmic reticulum membrane. The enzyme 1-acyl-sn-glycerol-3-phosphate acyltransferase converts LPA into phosphatidic acid (1,2-diacyl-sn-glycerol 3-phosphate) by esterifying an acyl-group to the sn-2 position of the glycerol backbone. Next, magnesium-dependent phosphatidate phosphatase catalyzes the conversion of phosphatidic acid into diacylglycerol. Last, the enzyme diacylglycerol O-acyltransferase synthesizes triacylglycerol from diacylglycerol and a fatty acyl-CoA.

Proteins
Glycerol-3-phosphate acyltransferase 1, mitochondrial (GPAM, Q9HCL2); Glycerol-3-phosphate dehydrogenase [NAD(+)], cytoplasmic (GPD1, P21695); 1-acyl-sn-glycerol-3-phosphate acyltransferase alpha (AGPAT1, Q99943); Diacylglycerol O-acyltransferase 1 (DGAT1, O75907); Phosphatidate phosphatase LPIN1 (LPIN1, Q14693)

Metabolites
Coenzyme A; DG(22:0/i-14:0/0:0); Dihydroxyacetone phosphate; Docosanoyl-CoA; Glycerol 3-phosphate; Hydrogen Ion; Isoeicosanoyl-CoA; Isotetradecanoyl-CoA; LPA(22:0/0:0); NAD; NADH; PA(22:0/i-14:0); Phosphate; TG(22:0/i-14:0/i-20:0); Water

Reactions and transport
1. NADH + Dihydroxyacetone phosphate + Hydrogen Ion => NAD + Glycerol 3-phosphate; enzyme: Glycerol-3-phosphate dehydrogenase [NAD(+)], cytoplasmic (GPD1)
2. Docosanoyl-CoA + Glycerol 3-phosphate => Coenzyme A + LPA(22:0/0:0); enzyme: Glycerol-3-phosphate acyltransferase 1, mitochondrial (GPAM)
3. Isotetradecanoyl-CoA + LPA(22:0/0:0) => Coenzyme A + PA(22:0/i-14:0); enzyme: 1-acyl-sn-glycerol-3-phosphate acyltransferase alpha (AGPAT1)
4. Water + PA(22:0/i-14:0) => DG(22:0/i-14:0/0:0) + Phosphate; enzyme: Phosphatidate phosphatase LPIN1 (LPIN1)
5. DG(22:0/i-14:0/0:0) + Isoeicosanoyl-CoA => Coenzyme A + TG(22:0/i-14:0/i-20:0); enzyme: Diacylglycerol O-acyltransferase 1 (DGAT1)

Linked pathways
Glycolysis via Dihydroxyacetone phosphate

References
PMID 18238778, PMID 21873652, PMID 16214399, PMID 8944226, PMID 24549054, PMID 7772607, PMID 14702039, PMID 17974005